A KEGG organism pathway
Organism: Aegilops tauschii (wheat D) (Eukaryotes > Plants > Monocots > Grass family)
Derived from the reference map by orthology, which does not show that the pathway is active here.

Reaction sequence 1
1) Acetyl-[acyl-carrier protein] + Malonyl-[acyl-carrier protein] => Acetoacetyl-[acp]. Acetyl-[acyl-carrier protein] + Malonyl-[acyl-carrier protein] <=> Acetoacetyl-[acp] + CO2 + Acyl-carrier protein (R04355, EC 2.3.1.179). Catalysed by 3-oxoacyl-[acyl-carrier-protein] synthase II: 109733888, 109741331, 109747300, 109752735, 109758063, 109772431, 109782457.
2) Acetoacetyl-[acp] => (3R)-3-Hydroxybutanoyl-[acyl-carrier protein]. (3R)-3-Hydroxybutanoyl-[acyl-carrier protein] + NADP+ <=> Acetoacetyl-[acp] + NADPH + H+ (R04533, EC 1.1.1.100). Catalysed by 3-oxoacyl-[acyl-carrier protein] reductase: 109741677, 109741688, 109743774, 109753388, 109755486, 109758636, 109768910, 109773627, 109777613, 109779150, 109782171, 109783977.
3) (3R)-3-Hydroxybutanoyl-[acyl-carrier protein] => But-2-enoyl-[acyl-carrier protein]. (3R)-3-Hydroxybutanoyl-[acyl-carrier protein] <=> But-2-enoyl-[acyl-carrier protein] + H2O (R04428, EC 4.2.1.59). Catalysed by 3-hydroxyacyl-[acyl-carrier-protein] dehydratase: 109746058.
4) But-2-enoyl-[acyl-carrier protein] => Butyryl-[acp]. Butyryl-[acp] + NAD+ <=> But-2-enoyl-[acyl-carrier protein] + NADH + H+ (R04429, EC 1.3.1.9). Catalysed by enoyl-[acyl-carrier protein] reductase I: 109748461, 109775828. Alternatively: Butyryl-[acp] + NADP+ <=> But-2-enoyl-[acyl-carrier protein] + NADPH + H+ (R04430, EC 1.3.1.10, 1.3.1.-). Catalysed by enoyl-[acyl-carrier protein] reductase I: 109748461, 109775828; mitochondrial enoyl-[acyl-carrier protein] reductase / trans-2-enoyl-CoA reductase: 109763440.
5) Butyryl-[acp] + Malonyl-[acyl-carrier protein] => 3-Oxohexanoyl-[acp]. Butyryl-[acp] + Malonyl-[acyl-carrier protein] <=> 3-Oxohexanoyl-[acp] + CO2 + Acyl-carrier protein (R04952, EC 2.3.1.179). Catalysed by 3-oxoacyl-[acyl-carrier-protein] synthase II: 109733888, 109741331, 109747300, 109752735, 109758063, 109772431, 109782457.
6) 3-Oxohexanoyl-[acp] => (3R)-3-Hydroxyhexanoyl-[acyl-carrier protein]. (3R)-3-Hydroxyhexanoyl-[acyl-carrier protein] + NADP+ <=> 3-Oxohexanoyl-[acp] + NADPH + H+ (R04953, EC 1.1.1.100). Catalysed by 3-oxoacyl-[acyl-carrier protein] reductase: 109741677, 109741688, 109743774, 109753388, 109755486, 109758636, 109768910, 109773627, 109777613, 109779150, 109782171, 109783977.
7) (3R)-3-Hydroxyhexanoyl-[acyl-carrier protein] => trans-Hex-2-enoyl-[acp]. (3R)-3-Hydroxyhexanoyl-[acyl-carrier protein] <=> trans-Hex-2-enoyl-[acp] + H2O (R04954, EC 4.2.1.59). Catalysed by 3-hydroxyacyl-[acyl-carrier-protein] dehydratase: 109746058.
8) trans-Hex-2-enoyl-[acp] => Hexanoyl-[acp]. Hexanoyl-[acp] + NAD+ <=> trans-Hex-2-enoyl-[acp] + NADH + H+ (R04955, EC 1.3.1.9). Catalysed by enoyl-[acyl-carrier protein] reductase I: 109748461, 109775828. Alternatively: Hexanoyl-[acp] + NADP+ <=> trans-Hex-2-enoyl-[acp] + NADPH + H+ (R04956, EC 1.3.1.10, 1.3.1.-). Catalysed by enoyl-[acyl-carrier protein] reductase I: 109748461, 109775828; mitochondrial enoyl-[acyl-carrier protein] reductase / trans-2-enoyl-CoA reductase: 109763440.
9) Hexanoyl-[acp] + Malonyl-[acyl-carrier protein] => 3-Oxooctanoyl-[acp]. Hexanoyl-[acp] + Malonyl-[acyl-carrier protein] <=> 3-Oxooctanoyl-[acp] + CO2 + Acyl-carrier protein (R04957, EC 2.3.1.179). Catalysed by 3-oxoacyl-[acyl-carrier-protein] synthase II: 109733888, 109741331, 109747300, 109752735, 109758063, 109772431, 109782457.
10) 3-Oxooctanoyl-[acp] => (3R)-3-Hydroxyoctanoyl-[acyl-carrier protein]. (3R)-3-Hydroxyoctanoyl-[acyl-carrier protein] + NADP+ <=> 3-Oxooctanoyl-[acp] + NADPH + H+ (R04536, EC 1.1.1.100). Catalysed by 3-oxoacyl-[acyl-carrier protein] reductase: 109741677, 109741688, 109743774, 109753388, 109755486, 109758636, 109768910, 109773627, 109777613, 109779150, 109782171, 109783977.
11) (3R)-3-Hydroxyoctanoyl-[acyl-carrier protein] => trans-Oct-2-enoyl-[acp]. (3R)-3-Hydroxyoctanoyl-[acyl-carrier protein] <=> trans-Oct-2-enoyl-[acp] + H2O (R04537, EC 4.2.1.59). Catalysed by 3-hydroxyacyl-[acyl-carrier-protein] dehydratase: 109746058.
12) trans-Oct-2-enoyl-[acp] => Octanoyl-[acp]. Octanoyl-[acp] + NAD+ <=> trans-Oct-2-enoyl-[acp] + NADH + H+ (R04958, EC 1.3.1.9). Catalysed by enoyl-[acyl-carrier protein] reductase I: 109748461, 109775828. Alternatively: Octanoyl-[acp] + NADP+ <=> trans-Oct-2-enoyl-[acp] + NADPH + H+ (R04959, EC 1.3.1.10, 1.3.1.-). Catalysed by enoyl-[acyl-carrier protein] reductase I: 109748461, 109775828; mitochondrial enoyl-[acyl-carrier protein] reductase / trans-2-enoyl-CoA reductase: 109763440.
13) Octanoyl-[acp] + Malonyl-[acyl-carrier protein] => 3-Oxodecanoyl-[acp]. Octanoyl-[acp] + Malonyl-[acyl-carrier protein] <=> 3-Oxodecanoyl-[acp] + CO2 + Acyl-carrier protein (R04960, EC 2.3.1.179). Catalysed by 3-oxoacyl-[acyl-carrier-protein] synthase II: 109733888, 109741331, 109747300, 109752735, 109758063, 109772431, 109782457.
14) 3-Oxodecanoyl-[acp] => (3R)-3-Hydroxydecanoyl-[acyl-carrier protein]. (3R)-3-Hydroxydecanoyl-[acyl-carrier protein] + NADP+ <=> 3-Oxodecanoyl-[acp] + NADPH (R04534, EC 1.1.1.100). Catalysed by 3-oxoacyl-[acyl-carrier protein] reductase: 109741677, 109741688, 109743774, 109753388, 109755486, 109758636, 109768910, 109773627, 109777613, 109779150, 109782171, 109783977.
15) (3R)-3-Hydroxydecanoyl-[acyl-carrier protein] => trans-Dec-2-enoyl-[acp]. (3R)-3-Hydroxydecanoyl-[acyl-carrier protein] <=> trans-Dec-2-enoyl-[acp] + H2O (R04535, EC 4.2.1.59). Catalysed by 3-hydroxyacyl-[acyl-carrier-protein] dehydratase: 109746058.
16) trans-Dec-2-enoyl-[acp] => Decanoyl-[acp]. Decanoyl-[acp] + NAD+ <=> trans-Dec-2-enoyl-[acp] + NADH + H+ (R04961, EC 1.3.1.9). Catalysed by enoyl-[acyl-carrier protein] reductase I: 109748461, 109775828. Alternatively: Decanoyl-[acp] + NADP+ <=> trans-Dec-2-enoyl-[acp] + NADPH + H+ (R04962, EC 1.3.1.10, 1.3.1.-). Catalysed by enoyl-[acyl-carrier protein] reductase I: 109748461, 109775828; mitochondrial enoyl-[acyl-carrier protein] reductase / trans-2-enoyl-CoA reductase: 109763440.
17) Decanoyl-[acp] + Malonyl-[acyl-carrier protein] => 3-Oxododecanoyl-[acp]. Decanoyl-[acp] + Malonyl-[acyl-carrier protein] <=> 3-Oxododecanoyl-[acp] + CO2 + Acyl-carrier protein (R04963, EC 2.3.1.179). Catalysed by 3-oxoacyl-[acyl-carrier-protein] synthase II: 109733888, 109741331, 109747300, 109752735, 109758063, 109772431, 109782457.
18) 3-Oxododecanoyl-[acp] => (3R)-3-Hydroxydodecanoyl-[acyl-carrier protein]. (3R)-3-Hydroxydodecanoyl-[acyl-carrier protein] + NADP+ <=> 3-Oxododecanoyl-[acp] + NADPH + H+ (R04964, EC 1.1.1.100). Catalysed by 3-oxoacyl-[acyl-carrier protein] reductase: 109741677, 109741688, 109743774, 109753388, 109755486, 109758636, 109768910, 109773627, 109777613, 109779150, 109782171, 109783977.
19) (3R)-3-Hydroxydodecanoyl-[acyl-carrier protein] => trans-Dodec-2-enoyl-[acp]. (3R)-3-Hydroxydodecanoyl-[acyl-carrier protein] <=> trans-Dodec-2-enoyl-[acp] + H2O (R04965, EC 4.2.1.59). Catalysed by 3-hydroxyacyl-[acyl-carrier-protein] dehydratase: 109746058.
20) trans-Dodec-2-enoyl-[acp] => Dodecanoyl-[acyl-carrier protein]. Dodecanoyl-[acyl-carrier protein] + NAD+ <=> trans-Dodec-2-enoyl-[acp] + NADH + H+ (R04724, EC 1.3.1.9). Catalysed by enoyl-[acyl-carrier protein] reductase I: 109748461, 109775828. Alternatively: Dodecanoyl-[acyl-carrier protein] + NADP+ <=> trans-Dodec-2-enoyl-[acp] + NADPH + H+ (R04725, EC 1.3.1.10, 1.3.1.-). Catalysed by enoyl-[acyl-carrier protein] reductase I: 109748461, 109775828; mitochondrial enoyl-[acyl-carrier protein] reductase / trans-2-enoyl-CoA reductase: 109763440.
21) Dodecanoyl-[acyl-carrier protein] + Malonyl-[acyl-carrier protein] => 3-Oxotetradecanoyl-[acp]. Dodecanoyl-[acyl-carrier protein] + Malonyl-[acyl-carrier protein] <=> 3-Oxotetradecanoyl-[acp] + CO2 + Acyl-carrier protein (R04726, EC 2.3.1.179). Catalysed by 3-oxoacyl-[acyl-carrier-protein] synthase II: 109733888, 109741331, 109747300, 109752735, 109758063, 109772431, 109782457.
22) 3-Oxotetradecanoyl-[acp] => (3R)-3-Hydroxytetradecanoyl-[acyl-carrier protein]. (3R)-3-Hydroxytetradecanoyl-[acyl-carrier protein] + NADP+ <=> 3-Oxotetradecanoyl-[acp] + NADPH + H+ (R04566, EC 1.1.1.100). Catalysed by 3-oxoacyl-[acyl-carrier protein] reductase: 109741677, 109741688, 109743774, 109753388, 109755486, 109758636, 109768910, 109773627, 109777613, 109779150, 109782171, 109783977.
23) (3R)-3-Hydroxytetradecanoyl-[acyl-carrier protein] => trans-Tetradec-2-enoyl-[acp]. (3R)-3-Hydroxytetradecanoyl-[acyl-carrier protein] <=> trans-Tetradec-2-enoyl-[acp] + H2O (R04568, EC 4.2.1.59). Catalysed by 3-hydroxyacyl-[acyl-carrier-protein] dehydratase: 109746058.
24) trans-Tetradec-2-enoyl-[acp] => Tetradecanoyl-[acp]. Tetradecanoyl-[acp] + NAD+ <=> trans-Tetradec-2-enoyl-[acp] + NADH + H+ (R04966, EC 1.3.1.9). Catalysed by enoyl-[acyl-carrier protein] reductase I: 109748461, 109775828. Alternatively: Tetradecanoyl-[acp] + NADP+ <=> trans-Tetradec-2-enoyl-[acp] + NADPH + H+ (R04967, EC 1.3.1.10, 1.3.1.-). Catalysed by enoyl-[acyl-carrier protein] reductase I: 109748461, 109775828; mitochondrial enoyl-[acyl-carrier protein] reductase / trans-2-enoyl-CoA reductase: 109763440.
25) Tetradecanoyl-[acp] + Malonyl-[acyl-carrier protein] => 3-Oxohexadecanoyl-[acp]. Tetradecanoyl-[acp] + Malonyl-[acyl-carrier protein] <=> 3-Oxohexadecanoyl-[acp] + CO2 + Acyl-carrier protein (R04968, EC 2.3.1.179). Catalysed by 3-oxoacyl-[acyl-carrier-protein] synthase II: 109733888, 109741331, 109747300, 109752735, 109758063, 109772431, 109782457.
26) 3-Oxohexadecanoyl-[acp] => (3R)-3-Hydroxypalmitoyl-[acyl-carrier protein]. (3R)-3-Hydroxypalmitoyl-[acyl-carrier protein] + NADP+ <=> 3-Oxohexadecanoyl-[acp] + NADPH + H+ (R04543, EC 1.1.1.100). Catalysed by 3-oxoacyl-[acyl-carrier protein] reductase: 109741677, 109741688, 109743774, 109753388, 109755486, 109758636, 109768910, 109773627, 109777613, 109779150, 109782171, 109783977.
27) (3R)-3-Hydroxypalmitoyl-[acyl-carrier protein] => trans-Hexadec-2-enoyl-[acp]. (3R)-3-Hydroxypalmitoyl-[acyl-carrier protein] <=> trans-Hexadec-2-enoyl-[acp] + H2O (R04544, EC 4.2.1.59). Catalysed by 3-hydroxyacyl-[acyl-carrier-protein] dehydratase: 109746058.
28) trans-Hexadec-2-enoyl-[acp] => Hexadecanoyl-[acp]. Hexadecanoyl-[acp] + NAD+ <=> trans-Hexadec-2-enoyl-[acp] + NADH + H+ (R04969, EC 1.3.1.9). Catalysed by enoyl-[acyl-carrier protein] reductase I: 109748461, 109775828. Alternatively: Hexadecanoyl-[acp] + NADP+ <=> trans-Hexadec-2-enoyl-[acp] + NADPH + H+ (R04970, EC 1.3.1.10, 1.3.1.-). Catalysed by enoyl-[acyl-carrier protein] reductase I: 109748461, 109775828; mitochondrial enoyl-[acyl-carrier protein] reductase / trans-2-enoyl-CoA reductase: 109763440.

Reaction sequence 2
1) Palmitoyl-CoA => trans-Hexadec-2-enoyl-CoA. Palmitoyl-CoA + FAD <=> trans-Hexadec-2-enoyl-CoA + FADH2 (R01279, EC 1.3.3.6, 1.3.8.7). Catalysed by acyl-CoA oxidase: 109732666, 109747304, 109748134, 109748989, 109750750; acyl-CoA dehydrogenase: 109781256.
2) trans-Hexadec-2-enoyl-CoA <=> (S)-3-Hydroxyhexadecanoyl-CoA. (S)-3-Hydroxyhexadecanoyl-CoA <=> trans-Hexadec-2-enoyl-CoA + H2O (R04738, EC 4.2.1.17). Catalysed by enoyl-CoA hydratase: 109731902; enoyl-CoA hydratase/3-hydroxyacyl-CoA dehydrogenase: 109733511, 109739968, 109751016, 109760663, 109773312.
3) (S)-3-Hydroxyhexadecanoyl-CoA <=> 3-Oxopalmitoyl-CoA. (S)-3-Hydroxyhexadecanoyl-CoA + NAD+ <=> 3-Oxopalmitoyl-CoA + NADH + H+ (R04737, EC 1.1.1.211, 1.1.1.35). Catalysed by enoyl-CoA hydratase/3-hydroxyacyl-CoA dehydrogenase: 109733511, 109739968, 109751016, 109760663, 109773312.
4) 3-Oxopalmitoyl-CoA <=> Tetradecanoyl-CoA + Acetyl-CoA. Tetradecanoyl-CoA + Acetyl-CoA <=> CoA + 3-Oxopalmitoyl-CoA (R03991, EC 2.3.1.16). Catalysed by acetyl-CoA acyltransferase 1: 109779883, 109787002.
5) Tetradecanoyl-CoA => trans-Tetradec-2-enoyl-CoA. Tetradecanoyl-CoA + FAD <=> trans-Tetradec-2-enoyl-CoA + FADH2 (R03990, EC 1.3.3.6, 1.3.8.7). Catalysed by acyl-CoA oxidase: 109732666, 109747304, 109748134, 109748989, 109750750; acyl-CoA dehydrogenase: 109781256.
6) trans-Tetradec-2-enoyl-CoA <=> (S)-3-Hydroxytetradecanoyl-CoA. (S)-3-Hydroxytetradecanoyl-CoA <=> trans-Tetradec-2-enoyl-CoA + H2O (R04740, EC 4.2.1.17). Catalysed by enoyl-CoA hydratase: 109731902; enoyl-CoA hydratase/3-hydroxyacyl-CoA dehydrogenase: 109733511, 109739968, 109751016, 109760663, 109773312.
7) (S)-3-Hydroxytetradecanoyl-CoA <=> 3-Oxotetradecanoyl-CoA. (S)-3-Hydroxytetradecanoyl-CoA + NAD+ <=> 3-Oxotetradecanoyl-CoA + NADH (R04739, EC 1.1.1.211, 1.1.1.35). Catalysed by enoyl-CoA hydratase/3-hydroxyacyl-CoA dehydrogenase: 109733511, 109739968, 109751016, 109760663, 109773312.
8) 3-Oxotetradecanoyl-CoA <=> Lauroyl-CoA + Acetyl-CoA. Lauroyl-CoA + Acetyl-CoA <=> CoA + 3-Oxotetradecanoyl-CoA (R03858, EC 2.3.1.16). Catalysed by acetyl-CoA acyltransferase 1: 109779883, 109787002.
9) Lauroyl-CoA => 2-trans-Dodecenoyl-CoA. Lauroyl-CoA + FAD <=> 2-trans-Dodecenoyl-CoA + FADH2 (R03857, EC 1.3.3.6, 1.3.8.7). Catalysed by acyl-CoA oxidase: 109732666, 109747304, 109748134, 109748989, 109750750; acyl-CoA dehydrogenase: 109781256.
10) 2-trans-Dodecenoyl-CoA <=> (S)-3-Hydroxydodecanoyl-CoA. (S)-3-Hydroxydodecanoyl-CoA <=> 2-trans-Dodecenoyl-CoA + H2O (R04170, EC 4.2.1.17). Catalysed by enoyl-CoA hydratase: 109731902; enoyl-CoA hydratase/3-hydroxyacyl-CoA dehydrogenase: 109733511, 109739968, 109751016, 109760663, 109773312.
11) (S)-3-Hydroxydodecanoyl-CoA <=> 3-Oxododecanoyl-CoA. (S)-3-Hydroxydodecanoyl-CoA + NAD+ <=> 3-Oxododecanoyl-CoA + NADH + H+ (R04741, EC 1.1.1.211, 1.1.1.35). Catalysed by enoyl-CoA hydratase/3-hydroxyacyl-CoA dehydrogenase: 109733511, 109739968, 109751016, 109760663, 109773312.
12) 3-Oxododecanoyl-CoA <=> Decanoyl-CoA + Acetyl-CoA. Decanoyl-CoA + Acetyl-CoA <=> CoA + 3-Oxododecanoyl-CoA (R04742, EC 2.3.1.16). Catalysed by acetyl-CoA acyltransferase 1: 109779883, 109787002.
13) Decanoyl-CoA => trans-Dec-2-enoyl-CoA. Decanoyl-CoA + FAD <=> trans-Dec-2-enoyl-CoA + FADH2 (R04754, EC 1.3.3.6, 1.3.8.7). Catalysed by acyl-CoA oxidase: 109732666, 109747304, 109748134, 109748989, 109750750; acyl-CoA dehydrogenase: 109781256.
14) trans-Dec-2-enoyl-CoA <=> (S)-Hydroxydecanoyl-CoA. (S)-Hydroxydecanoyl-CoA <=> trans-Dec-2-enoyl-CoA + H2O (R04744, EC 4.2.1.17). Catalysed by enoyl-CoA hydratase: 109731902; enoyl-CoA hydratase/3-hydroxyacyl-CoA dehydrogenase: 109733511, 109739968, 109751016, 109760663, 109773312.
15) (S)-Hydroxydecanoyl-CoA <=> 3-Oxodecanoyl-CoA. (S)-Hydroxydecanoyl-CoA + NAD+ <=> 3-Oxodecanoyl-CoA + NADH + H+ (R04743, EC 1.1.1.211, 1.1.1.35). Catalysed by enoyl-CoA hydratase/3-hydroxyacyl-CoA dehydrogenase: 109733511, 109739968, 109751016, 109760663, 109773312.
16) 3-Oxodecanoyl-CoA <=> Octanoyl-CoA + Acetyl-CoA. Octanoyl-CoA + Acetyl-CoA <=> CoA + 3-Oxodecanoyl-CoA (R03778, EC 2.3.1.16). Catalysed by acetyl-CoA acyltransferase 1: 109779883, 109787002.
17) Octanoyl-CoA => trans-Oct-2-enoyl-CoA. Octanoyl-CoA + FAD <=> trans-Oct-2-enoyl-CoA + FADH2 (R03777, EC 1.3.3.6, 1.3.8.7). Catalysed by acyl-CoA oxidase: 109732666, 109747304, 109748134, 109748989, 109750750; acyl-CoA dehydrogenase: 109781256.
18) trans-Oct-2-enoyl-CoA <=> (S)-3-Hydroxyoctanoyl-CoA. (S)-3-Hydroxyoctanoyl-CoA <=> trans-Oct-2-enoyl-CoA + H2O (R04746, EC 4.2.1.17). Catalysed by enoyl-CoA hydratase: 109731902; enoyl-CoA hydratase/3-hydroxyacyl-CoA dehydrogenase: 109733511, 109739968, 109751016, 109760663, 109773312.
19) (S)-3-Hydroxyoctanoyl-CoA <=> 3-Oxooctanoyl-CoA. (S)-3-Hydroxyoctanoyl-CoA + NAD+ <=> 3-Oxooctanoyl-CoA + NADH + H+ (R04745, EC 1.1.1.211, 1.1.1.35). Catalysed by enoyl-CoA hydratase/3-hydroxyacyl-CoA dehydrogenase: 109733511, 109739968, 109751016, 109760663, 109773312.
20) 3-Oxooctanoyl-CoA <=> Hexanoyl-CoA + Acetyl-CoA. Hexanoyl-CoA + Acetyl-CoA <=> CoA + 3-Oxooctanoyl-CoA (R04747, EC 2.3.1.16). Catalysed by acetyl-CoA acyltransferase 1: 109779883, 109787002.
21) Hexanoyl-CoA => trans-Hex-2-enoyl-CoA. Hexanoyl-CoA + FAD <=> trans-Hex-2-enoyl-CoA + FADH2 (R04751, EC 1.3.3.6, 1.3.8.7). Catalysed by acyl-CoA oxidase: 109732666, 109747304, 109748134, 109748989, 109750750; acyl-CoA dehydrogenase: 109781256.
22) trans-Hex-2-enoyl-CoA <=> (S)-Hydroxyhexanoyl-CoA. (S)-Hydroxyhexanoyl-CoA <=> trans-Hex-2-enoyl-CoA + H2O (R04749, EC 4.2.1.17). Catalysed by enoyl-CoA hydratase: 109731902; enoyl-CoA hydratase/3-hydroxyacyl-CoA dehydrogenase: 109733511, 109739968, 109751016, 109760663, 109773312.
23) (S)-Hydroxyhexanoyl-CoA <=> 3-Oxohexanoyl-CoA. (S)-Hydroxyhexanoyl-CoA + NAD+ <=> 3-Oxohexanoyl-CoA + NADH + H+ (R04748, EC 1.1.1.211, 1.1.1.35). Catalysed by enoyl-CoA hydratase/3-hydroxyacyl-CoA dehydrogenase: 109733511, 109739968, 109751016, 109760663, 109773312.
24) 3-Oxohexanoyl-CoA <=> Butanoyl-CoA + Acetyl-CoA. Acetyl-CoA + Butanoyl-CoA <=> CoA + 3-Oxohexanoyl-CoA (R01177, EC 2.3.1.16, 2.3.1.9). Catalysed by acetyl-CoA C-acetyltransferase: 109748562, 109773894, 109780467, 120976325; acetyl-CoA acyltransferase 1: 109779883, 109787002.
25) Butanoyl-CoA <=> Crotonoyl-CoA. Butanoyl-CoA + FAD <=> FADH2 + Crotonoyl-CoA (R01175, EC 1.3.3.6, 1.3.8.7). Catalysed by acyl-CoA oxidase: 109732666, 109747304, 109748134, 109748989, 109750750; acyl-CoA dehydrogenase: 109781256.
26) Crotonoyl-CoA <=> (S)-3-Hydroxybutanoyl-CoA. (S)-3-Hydroxybutanoyl-CoA <=> Crotonoyl-CoA + H2O (R03026, EC 4.2.1.17). Catalysed by enoyl-CoA hydratase: 109731902; enoyl-CoA hydratase/3-hydroxyacyl-CoA dehydrogenase: 109733511, 109739968, 109751016, 109760663, 109773312.
27) (S)-3-Hydroxybutanoyl-CoA <=> Acetoacetyl-CoA. (S)-3-Hydroxybutanoyl-CoA + NAD+ <=> Acetoacetyl-CoA + NADH + H+ (R01975, EC 1.1.1.35). Catalysed by enoyl-CoA hydratase/3-hydroxyacyl-CoA dehydrogenase: 109733511, 109739968, 109751016, 109760663, 109773312.
28) Acetoacetyl-CoA <=> Acetyl-CoA. 2 Acetyl-CoA <=> CoA + Acetoacetyl-CoA (R00238, EC 2.3.1.16, 2.3.1.9). Catalysed by acetyl-CoA C-acetyltransferase: 109748562, 109773894, 109780467, 120976325; acetyl-CoA acyltransferase 1: 109779883, 109787002.

Reaction sequence 3 (genes listed for only part of it)
1) Acetyl-CoA => Malonyl-CoA. ATP + Acetyl-CoA + HCO3- <=> ADP + Orthophosphate + Malonyl-CoA (R00742, EC 6.4.1.2). Catalysed by acetyl-CoA carboxylase / biotin carboxylase 1: 109753542, 109754335.
2) Malonyl-CoA => Malonyl-[acyl-carrier protein]. Malonyl-CoA + Acyl-carrier protein <=> CoA + Malonyl-[acyl-carrier protein] (R01626, EC 2.3.1.39). Catalysed by [acyl-carrier-protein] S-malonyltransferase: 109785446.
3) From the substrate of step 1: Acetyl-CoA => Acetyl-[acyl-carrier protein]. Reaction R01624. No gene is listed for this step.
4) Acetyl-[acyl-carrier protein] + Malonyl-[acyl-carrier protein] => Acetoacetyl-[acp]. Reaction R04355 (109733888, 109741331, 109747300, 109752735, 109758063, 109772431, 109782457), as in step 1 of reaction sequence 1.
Alternative to steps 3-4: Acetyl-CoA + Malonyl-[acyl-carrier protein] => Acetoacetyl-[acp]. Acetyl-CoA + Malonyl-[acyl-carrier protein] <=> Acetoacetyl-[acp] + CoA + CO2 (R10707, EC 2.3.1.180). Catalysed by 3-oxoacyl-[acyl-carrier-protein] synthase III: 109782252.

Reaction sequence 4 (genes listed for only part of it)
1) (6Z,9Z,12Z,15Z,18Z,21Z)-Tetracosahexaenoyl-CoA => (2E,6Z,9Z,12Z,15Z,18Z,21Z)-Tetracosaheptaenoyl-CoA. (6Z,9Z,12Z,15Z,18Z,21Z)-Tetracosahexaenoyl-CoA + Oxygen <=> (2E,6Z,9Z,12Z,15Z,18Z,21Z)-Tetracosaheptaenoyl-CoA + Hydrogen peroxide (R07934, EC 1.3.3.6). Catalysed by acyl-CoA oxidase: 109732666, 109747304, 109748134, 109748989, 109750750.
2) (2E,6Z,9Z,12Z,15Z,18Z,21Z)-Tetracosaheptaenoyl-CoA => (3R,6Z,9Z,12Z,15Z,18Z,21Z)-3-Hydroxytetracosahexaenoyl-CoA. Reaction R07935. No gene is listed for this step.
3) (3R,6Z,9Z,12Z,15Z,18Z,21Z)-3-Hydroxytetracosahexaenoyl-CoA => (6Z,9Z,12Z,15Z,18Z,21Z)-3-Oxotetracosahexaenoyl-CoA. Reaction R07936. No gene is listed for this step.
4) (6Z,9Z,12Z,15Z,18Z,21Z)-3-Oxotetracosahexaenoyl-CoA => (4Z,7Z,10Z,13Z,16Z,19Z)-Docosahexaenoyl-CoA. (4Z,7Z,10Z,13Z,16Z,19Z)-Docosahexaenoyl-CoA + Acetyl-CoA <=> CoA + (6Z,9Z,12Z,15Z,18Z,21Z)-3-Oxotetracosahexaenoyl-CoA (R07937, EC 2.3.1.16). Catalysed by acetyl-CoA acyltransferase 1: 109779883, 109787002.
5) New starting compound: (6Z,9Z,12Z,15Z,18Z)-Tetracosapentaenoyl-CoA => (2E,6Z,9Z,12Z,15Z,18Z)-Tetracosahexaenoyl-CoA. (6Z,9Z,12Z,15Z,18Z)-Tetracosapentaenoyl-CoA + Oxygen <=> (2E,6Z,9Z,12Z,15Z,18Z)-Tetracosahexaenoyl-CoA + Hydrogen peroxide (R07950, EC 1.3.3.6). Catalysed by acyl-CoA oxidase: 109732666, 109747304, 109748134, 109748989, 109750750.
6) (2E,6Z,9Z,12Z,15Z,18Z)-Tetracosahexaenoyl-CoA => (3R,6Z,9Z,12Z,15Z,18Z)-3-Hydroxytetracosapentaenoyl-CoA. Reaction R07951. No gene is listed for this step.
7) (3R,6Z,9Z,12Z,15Z,18Z)-3-Hydroxytetracosapentaenoyl-CoA => (6Z,9Z,12Z,15Z,18Z)-3-Oxotetracosapentaenoyl-CoA. Reaction R07952. No gene is listed for this step.
8) (6Z,9Z,12Z,15Z,18Z)-3-Oxotetracosapentaenoyl-CoA => (4Z,7Z,10Z,13Z,16Z)-Docosapentaenoyl-CoA. (4Z,7Z,10Z,13Z,16Z)-Docosapentaenoyl-CoA + Acetyl-CoA <=> CoA + (6Z,9Z,12Z,15Z,18Z)-3-Oxotetracosapentaenoyl-CoA (R07953, EC 2.3.1.16). Catalysed by acetyl-CoA acyltransferase 1: 109779883, 109787002.

Further reactions
trans-Hex-2-enoyl-CoA => Hexanoyl-CoA. trans-Hex-2-enoyl-CoA + NADPH + H+ <=> Hexanoyl-CoA + NADP+ (R06985, EC 1.3.1.38). Catalysed by mitochondrial enoyl-[acyl-carrier protein] reductase / trans-2-enoyl-CoA reductase: 109763440.
trans-Oct-2-enoyl-CoA => Octanoyl-CoA. Octanoyl-CoA + NADP+ <=> trans-Oct-2-enoyl-CoA + NADPH + H+ (R03776, EC 1.3.1.38). Catalysed by mitochondrial enoyl-[acyl-carrier protein] reductase / trans-2-enoyl-CoA reductase: 109763440.
trans-Dec-2-enoyl-CoA => Decanoyl-CoA. Decanoyl-CoA + NADP+ <=> trans-Dec-2-enoyl-CoA + NADPH + H+ (R04753, EC 1.3.1.38). Catalysed by mitochondrial enoyl-[acyl-carrier protein] reductase / trans-2-enoyl-CoA reductase: 109763440.
2-trans-Dodecenoyl-CoA => Lauroyl-CoA. Lauroyl-CoA + NADP+ <=> 2-trans-Dodecenoyl-CoA + NADPH + H+ (R03856, EC 1.3.1.38). Catalysed by mitochondrial enoyl-[acyl-carrier protein] reductase / trans-2-enoyl-CoA reductase: 109763440.
trans-Tetradec-2-enoyl-CoA => Tetradecanoyl-CoA. Tetradecanoyl-CoA + NADP+ <=> trans-Tetradec-2-enoyl-CoA + NADPH + H+ (R03989, EC 1.3.1.38). Catalysed by mitochondrial enoyl-[acyl-carrier protein] reductase / trans-2-enoyl-CoA reductase: 109763440.
trans-Hexadec-2-enoyl-CoA => Palmitoyl-CoA. Palmitoyl-CoA + NADP+ <=> trans-Hexadec-2-enoyl-CoA + NADPH + H+ (R01278, EC 1.3.1.38). Catalysed by mitochondrial enoyl-[acyl-carrier protein] reductase / trans-2-enoyl-CoA reductase: 109763440.
Hexadecanoic acid => Palmitoyl-CoA. ATP + Hexadecanoic acid + CoA <=> AMP + Palmitoyl-CoA + Diphosphate (R01280, EC 6.2.1.3). Catalysed by long-chain-fatty-acid---CoA ligase: 109736138, 109736139, 109739555, 109741381, 109753022, 109759520, 109760892, 109763519, 109772725, 109774792, 109779749, 109779770.
Hexadecanoyl-[acp] => Hexadecanoic acid. Hexadecanoyl-[acp] + H2O <=> Acyl-carrier protein + Hexadecanoic acid (R01706, EC 3.1.2.14). Catalysed by fatty acyl-ACP thioesterase B: 109747972, 109761208.
Hexadecanoyl-[acp] => 3-Oxostearoyl-[acp]. Hexadecanoyl-[acp] + Malonyl-[acyl-carrier protein] <=> 3-Oxostearoyl-[acp] + Acyl-carrier protein + CO2 (R07762, EC 2.3.1.179). Catalysed by 3-oxoacyl-[acyl-carrier-protein] synthase II: 109733888, 109741331, 109747300, 109752735, 109758063, 109772431, 109782457.
3-Oxostearoyl-[acp] => (3R)-3-Hydroxyoctadecanoyl-[acyl-carrier protein]. 3-Oxostearoyl-[acp] + NADPH + H+ <=> (3R)-3-Hydroxyoctadecanoyl-[acyl-carrier protein] + NADP+ (R07763, EC 1.1.1.100). Catalysed by 3-oxoacyl-[acyl-carrier protein] reductase: 109741677, 109741688, 109743774, 109753388, 109755486, 109758636, 109768910, 109773627, 109777613, 109779150, 109782171, 109783977.
(3R)-3-Hydroxyoctadecanoyl-[acyl-carrier protein] => (2E)-Octadecenoyl-[acp]. (3R)-3-Hydroxyoctadecanoyl-[acyl-carrier protein] <=> (2E)-Octadecenoyl-[acp] + H2O (R07764, EC 2.3.1.-, 4.2.1.-). Catalysed by 3-hydroxyacyl-[acyl-carrier-protein] dehydratase: 109746058.
(2E)-Octadecenoyl-[acp] => Octadecanoyl-[acyl-carrier protein]. (2E)-Octadecenoyl-[acp] + NADH + H+ <=> Octadecanoyl-[acyl-carrier protein] + NAD+ (R07765, EC 1.3.1.9). Catalysed by enoyl-[acyl-carrier protein] reductase I: 109748461, 109775828.
Links Octadecanoyl-[acyl-carrier protein] and Oleoyl-[acyl-carrier protein]. Octadecanoyl-[acyl-carrier protein] + 2 Reduced ferredoxin + Oxygen + 2 H+ <=> Oleoyl-[acyl-carrier protein] + 2 Oxidized ferredoxin + 2 H2O (R03370, EC 1.14.19.2). Catalysed by acyl-[acyl-carrier protein] desaturase: 109737747, 109742804, 109743731, 109747362, 109748642, 109748975, 109749248, 109759486, 109763251, 109763252, 109766563, 109779328, 109782689.
Palmitoyl-CoA => Hexadecanoic acid. Palmitoyl-CoA + H2O <=> CoA + Hexadecanoic acid (R01274, EC 3.1.2.22). Catalysed by palmitoyl-protein thioesterase: 109758352, 109772768, 109786319.
3-Oxostearoyl-CoA => 3-Hydroxyoctadecanoyl-CoA. 3-Oxostearoyl-CoA + NADPH + H+ <=> 3-Hydroxyoctadecanoyl-CoA + NADP+ (R07759, EC 1.1.1.330). Catalysed by 17beta-estradiol 17-dehydrogenase / very-long-chain 3-oxoacyl-CoA reductase: 109733083, 109733956, 109733958, 109743960, 109744922, 109745871, 109746082, 109746886, 109747761, 109755743, 109756557, 109765204, 109765210, 109766544, 109766795, 109768745, 109771085, 109772730, 109773274, 109773689, 109779269, 109781113, 109781925, 109782273.
3-Hydroxyoctadecanoyl-CoA => (2E)-Octadecenoyl-CoA. 3-Hydroxyoctadecanoyl-CoA <=> (2E)-Octadecenoyl-CoA + H2O (R07760, EC 4.2.1.134). Catalysed by very-long-chain (3R)-3-hydroxyacyl-CoA dehydratase: 109749525, 109749710, 109757348, 109766983, 111946216.
(2E)-Octadecenoyl-CoA => Stearoyl-CoA. (2E)-Octadecenoyl-CoA + NADPH + H+ <=> Stearoyl-CoA + NADP+ (R07761, EC 1.3.1.93). Catalysed by very-long-chain enoyl-CoA reductase: 109777279.
Links Oleoyl-CoA and Linoleoyl-CoA. Oleoyl-CoA + 2 Ferrocytochrome b5 + Oxygen + 2 H+ <=> Linoleoyl-CoA + 2 Ferricytochrome b5 + 2 H2O (R11043, EC 1.14.19.6). Catalysed by omega-6 fatty acid desaturase / acyl-lipid omega-6 desaturase (Delta-12 desaturase): 109756354, 109768827, 109774922, 109774938, 109781985.
Malonate => Malonyl-CoA. ATP + Malonate + CoA <=> AMP + Diphosphate + Malonyl-CoA (R12300, EC 6.2.1.76, 6.2.1.-). Catalysed by malonyl-CoA/methylmalonyl-CoA synthetase: 109753580.

The pathway described above: Fatty acid metabolism - Aegilops tauschii (wheat D)
KEGG pathway ats01212
Class: Pathway map

Modules complete in this genome
beta-Oxidation, acyl-CoA synthesis (M00086)
Fatty acid elongation in endoplasmic reticulum (M00415)
Fatty acid biosynthesis, initiation (M00082)
Fatty acid biosynthesis, elongation (M00083)
beta-Oxidation (M00087)
